Exchange/demand reaction in Prevotella loescheii DSM 19665 = JCM 12249 = ATCC 15930
Subsystem of AGORA 1.03 Prevotella loescheii DSM 19665 = JCM 12249 = ATCC 15930, a genome-scale metabolic model of Prevotella loescheii DSM 19665 = JCM 12249 = ATCC 15930. It holds 115 reactions and 97 genes.

- ATP + H2O -> ADP + H+ + phosphate in the cytosol. Demand for ATP, Cytosolic, encoded by g.29664.CDS.638.
- -> DNA replication in the cytosol. DNA replication, encoded by unknown gene and g.29664.CDS.1953 and g.29664.CDS.69 and unknown genes and g.29664.CDS.2068 and g.29664.CDS.2351 and unknown gene and g.29664.CDS.2184 and g.29664.CDS.880 and g.29664.CDS.2254 and g.29664.CDS.987 and unknown gene and g.29664.CDS.2708 and g.29664.CDS.654 and (g.29664.CDS.1743 or g.29664.CDS.42) and g.29664.CDS.931 and g.29664.CDS.2306 and g.29664.CDS.2702 and g.29664.CDS.808 and g.29664.CDS.1453 and unknown gene.
- -> Protein biosynthesis in the cytosol. Protein biosynthesis, encoded by unknown gene and g.29664.CDS.759 and g.29664.CDS.2137 and g.29664.CDS.1796 and g.29664.CDS.854 and g.29664.CDS.1800 and g.29664.CDS.639 and g.29664.CDS.2473 and g.29664.CDS.2680 and g.29664.CDS.1606 and g.29664.CDS.499 and g.29664.CDS.2618 and g.29664.CDS.2424 and g.29664.CDS.2257 and g.29664.CDS.219 and unknown gene and g.29664.CDS.1228 and g.29664.CDS.2524 and g.29664.CDS.1697 and g.29664.CDS.954 and g.29664.CDS.1621 and g.29664.CDS.54 and g.29664.CDS.1789 and g.29664.CDS.1109 and g.29664.CDS.359 and g.29664.CDS.2505 and g.29664.CDS.417 and g.29664.CDS.952 and g.29664.CDS.944 and g.29664.CDS.60 and unknown gene and g.29664.CDS.2228 and g.29664.CDS.1511 and unknown gene and g.29664.CDS.64 and g.29664.CDS.966 and unknown gene and g.29664.CDS.2589 and g.29664.CDS.488 and g.29664.CDS.2701 and unknown gene and g.29664.CDS.395 and g.29664.CDS.484 and g.29664.CDS.864 and g.29664.CDS.977 and g.29664.CDS.869 and g.29664.CDS.912 and g.29664.CDS.383 and g.29664.CDS.1361 and g.29664.CDS.542 and g.29664.CDS.2192 and unknown gene and g.29664.CDS.1998 and g.29664.CDS.3 and g.29664.CDS.252 and g.29664.CDS.2331 and g.29664.CDS.321 and g.29664.CDS.8 and g.29664.CDS.599 and g.29664.CDS.594 and g.29664.CDS.721 and g.29664.CDS.1914 and g.29664.CDS.1287 and g.29664.CDS.527 and g.29664.CDS.2523 and unknown gene and g.29664.CDS.25 and g.29664.CDS.46 and g.29664.CDS.274 and g.29664.CDS.1336 and g.29664.CDS.137 and g.29664.CDS.208 and g.29664.CDS.1374 and g.29664.CDS.365 and g.29664.CDS.2050 and g.29664.CDS.403 and g.29664.CDS.862.
- -> RNA transcription in the cytosol. RNA transcription, encoded by g.29664.CDS.2649 and g.29664.CDS.1057 and unknown gene and g.29664.CDS.2022 and unknown gene and (g.29664.CDS.2675 or g.29664.CDS.2499) and g.29664.CDS.770 and g.29664.CDS.483 and g.29664.CDS.1510 and g.29664.CDS.1605 and unknown genes and g.29664.CDS.926.
Boundary reactions, cytosol, leaves the system: 4-Hydroxy-benzyl alcohol; 5-Methylthio-D-ribose; L-homocysteine.
Boundary reactions, cytosol, both ways: 4,5-dihydroxy-2,3-pentanedione; Produced biomass.
Boundary reactions, extracellular space, both ways: meso-2,6-Diaminoheptanedioate; 2-Demethylmenaquinone 8; 2-Oxobutanoate; 4-Aminobenzoate; 4-hydroxybenzoate; Tyr-194 of apo-glycogenin protein (primer for glycogen synthesis); acetate; acetaldehyde; Adenine; Adenosine; Adenosylcobalamin; L-alanine; L-argininium(1+); L-asparagine; L-aspartate(1-); calcium(2+); Cob(I)alamin; Cob(II)alamin; Cadmium; cellobiose; L-cysteinylglycine; chorismate; N,N-diacetylchitobiose; Chloride; carbon dioxide; Co2+; chromate; cytosine; Cu2+; Cytidine; 2-deoxyadenosine; Deoxycytidine; Deoxyguanosine; Deoxyinosine; Deoxyuridine; Fe2+; Fe3+; Folate; Formate; D-Fructose; galactitol; glycolaldehyde; D-glucose; L-glutamine; glycogen, structure 2 (glycogenin-1,6-{7[1,4-Glc], 4[1,4-Glc]}); glycogen, structure 4 (glycogenin-1,6-{2[1,4-Glc], [1,4-Glc]}); glycogen, structure 5 (glycogenin-2[1,4-Glc]); Guanosine; Oxidized glutathione; Guanine; proton; Water; Hydrogen sulfide; Hg2+; L-histidine; Hypoxanthine; L-isoleucine; Inosine; Chicory inulin, 30 monosaccharide units (29 fru, 1 glc) on average; potassium; (R)-lactate; (S)-lactate; Lactose; L-leucine; L-lysinium(1+); Maltose; D-Mannose; mannotriose (beta-1,4); L-methionine; magnesium; Mn2+; Menaquinone 8; Sodium; Nicotinate; Ammonium; O2; octadecenoate (n-C18:1); Ornithine; Lead; L-phenylalanine; Protoheme; hydrogenphosphate; (R)-Pantothenate; propionate; L-proline; Ubiquinone-8; Raffinose; L-serine; Siroheme; sulfate; Spermidine; starch, structure 1 (1,6-{7[1,4-Glc], 4[1,4-Glc]}); starch, structure 2 (1,6-{2[1,4-Glc], [1,4-Glc]}); Stachyose; Succinate; Sucrose; Thiamin; L-threonine; Thymidine; L-tryptophan; thiosulfate(2-); uracil; Uridine; L-valine; Xanthine; Zinc.